Generated by homology with MetaCyc database (JunGeng/Microbiota-D3): palmitate biosynthesis II (bacteria and plants)
Organism: Streptococcus anginosus C238
8 reactions and 2 genes.

1. (R)3-hydroxydecenoyl-[acp]-[acyl-carrier protein]hydro-lyase (trans-Delta2-decenoyl-[acyl-carrier-protein]-forming);(R)-3-hydroxydecanoyl-[acp] dehydratase;(3R)-3-hydroxydecanoyl-[acyl-carrier protein] dehydratase;3-hydroxydecanoyl-[acp] dehydrase;(3R)-3-hydroxydecanoyl-[acp] dehydratase;3-hydroxydecanoyl-[acyl-carrier-protein] dehydratase (RXN-9655), EC 2.3.1.86, 2.3.1.85, 4.2.1.59
   (R)-3-Hydroxydecanoyl-[acyl-carrier protein] -> O-(S-2E-decenoylpantetheine-4'-phosphoryl)-L-serine residue + H2O  (system)
   Genes: WP_003033788.1

2. (3R)-3-hydroxymyristoyl-[acyl-carrier protein] dehydratase;(R)-3-hydroxymyristoyl-[acp] dehydratase;(R)3-hydroxymyristoyl-[acp]-[acyl-carrier protein]hydro-lyase (trans-tetradeca-2-enoyl-[acyl-carrier-protein]-forming) (RXN-9537), EC 2.3.1.86, 2.3.1.85, 4.2.1.59
   HMA -> (2E)-Tetradecenoyl-[acp] + H2O  (system)
   Genes: WP_003033788.1

3. 3-hydroxyacyl-ACP dehydratase, mitochondrial;(3R)-3-hydroxybutanoyl-[acyl-carrier-protein] dehydrase;(R)-3-hydroxybutanoyl-[acyl-carrier protein] hydro-lyase;(R)-3-hydroxybutanoyl-[acp] dehydratase;(3R)-3-hydroxybutanoyl-[acyl-carrier protein] dehydratase (4.2.1.58-RXN), EC 2.3.1.86, 2.3.1.85, 4.2.1.59
   Beta-3-hydroxybutyryl-ACPs -> Crotonyl-ACPs + H2O  (system)
   Genes: WP_003033788.1

4. crotonyl-[acyl-carrier-protein] reductase (NADH);crotonyl-[acp] reductase (RXN-9657), EC 1.3.1.9
   Crotonyl-ACPs + NADH + H+ -> Butyryl-ACP + NAD+  (system)
   Genes: WP_003033802.1

5. (R)3-hydroxyoctanoyl-[acp]-[acyl-carrier protein]hydro-lyase (trans-oct-2-enoyl-[acyl-carrier-protein]-forming);(3R)-3-hydroxyoctanoyl-[acyl-carrier protein] dehydratase;(R)-3-hydroxyoctanoyl-[acp]dehydratase;3-hydroxyoctanoyl-[acp] dehydratase;3-hydroxyoctanoyl-[acyl-carrier-protein] dehydratase (4.2.1.59-RXN), EC 2.3.1.86, 2.3.1.85, 4.2.1.59
   3-Hydroxy-octanoyl-ACPs -> (2E)-Octenoyl-[acp] + H2O  (system)
   Genes: WP_003033788.1

6. (R)-3-hydroxyhexanoyl-[acp] dehydratase;(3R)-3-hydroxyhexanoyl-[acyl-carrier protein] dehydratase;(R)3-hydroxyhexanoyl-[acp]-[acyl-carrier protein]hydro-lyase (trans-hex-2-enoyl-[acyl-carrier-protein]-forming) (RXN-9520), EC 2.3.1.86, 2.3.1.85, 4.2.1.59
   D-3-Hydroxyhexanoyl-[acp] -> (2E)-Hexenoyl-[acp] + H2O  (system)
   Genes: WP_003033788.1

7. (3R)-3-hydroxydodecanoyl dehydratase;(R)-3-hydroxydodecanoyl-[acp] dehydratase;(3R)-3-hydroxydodecanoyl-[acyl-carrier protein] dehydratase;(R)3-hydroxydodecanoyl-[acp]-[acyl-carrier protein]hydro-lyase (trans-dodeca-2-enoyl-[acyl-carrier-protein]-forming) (RXN-9533), EC 2.3.1.86, 2.3.1.85, 4.2.1.59
   D-3-Hydroxydodecanoyl-[acp] -> (2E)-Dodecenoyl-[acp] + H2O  (system)
   Genes: WP_003033788.1

8. (R)-3-hydroxypalmitoyl-ACP dehydratase;3-hydroxypalmitoyl-[acp] dehydratase;(3R)-3-hydroxypalmitoyl-[acyl-carrier protein] dehydratase (4.2.1.61-RXN), EC 2.3.1.86, 2.3.1.85, 4.2.1.59
   O-(S-3R-hydroxyhexadecanoylpantetheine-4'-phosphoryl)-L-serine residue -> (2E)-Hexadecenoyl-[acp] + H2O  (system)
   Genes: WP_003033788.1
   Evidence: PMID 4881058